Pathway: Carbon metabolism - Candidatus Nitrosotenuis cloacae
KEGG pathway tah01200
Organism: Candidatus Nitrosotenuis cloacae (Prokaryotes > Archaea > Nitrososphaerota > Nitrosotenuis)
Genes are placed on KEGG's reference pathway by orthology. The organism may not use every step.
Class: Pathway map

Carbon metabolism is the most basic aspect of life. This map presents an overall view of central carbon metabolism, where the number of carbons is shown for each compound denoted by a circle, excluding a cofactor (CoA, CoM, THF, or THMPT) that is replaced by an asterisk. The map contains carbon utilization pathways of glycolysis (map00010), pentose phosphate pathway (map00030), and citrate cycle (map00020), and six known carbon fixation pathways (map00710 and map00720) as well as some pathways of methane metabolism (map00680). The six carbon fixation pathways are: (1) reductive pentose phosphate cycle (Calvin cycle) in plants and cyanobacteria that perform oxygenic photosynthesis, (2) reductive citrate cycle in photosynthetic green sulfur bacteria and some chemolithoautotrophs, (3) 3-hydroxypropionate bi-cycle in photosynthetic green nonsulfur bacteria, two variants of 4-hydroxybutyrate pathways in Crenarchaeota called (4) hydroxypropionate-hydroxybutyrate cycle and (5) dicarboxylate-hydroxybutyrate cycle, and (6) reductive acetyl-CoA pathway in methanogenic bacteria.

## Citrate cycle, first carbon oxidation, oxaloacetate => 2-oxoglutarate (module M00010, complete in this genome)
(1) Oxaloacetate + Acetyl-CoA <=> Citrate. Citrate + CoA <=> Acetyl-CoA + H2O + Oxaloacetate (R00351, EC 2.3.3.1, 2.3.3.5). Catalysed by citrate synthase: SU86_000635.
(2) Citrate => Isocitrate. Citrate <=> cis-Aconitate + H2O (R01325, EC 4.2.1.3). Catalysed by aconitate hydratase: SU86_008435. Then: Isocitrate <=> cis-Aconitate + H2O (R01900, EC 4.2.1.3). Catalysed by aconitate hydratase: SU86_008435. Alternatively: Citrate <=> Isocitrate (R01324, EC 4.2.1.3). Catalysed by aconitate hydratase: SU86_008435.
(3) Isocitrate <=> 2-Oxoglutarate. Isocitrate + NAD+ <=> 2-Oxoglutarate + CO2 + NADH + H+ (R00709, EC 1.1.1.41). Catalysed by isocitrate dehydrogenase (NAD+): SU86_008825.

## Reductive pentose phosphate cycle (Calvin cycle) (module M00165, partly present)
(1) CO2 + D-Ribulose 1,5-bisphosphate => 3-Phospho-D-glycerate. Reaction R00024. No gene is listed for this step.
(2) 3-Phospho-D-glycerate <=> 3-Phospho-D-glyceroyl phosphate. ATP + 3-Phospho-D-glycerate <=> ADP + 3-Phospho-D-glyceroyl phosphate (R01512, EC 2.7.2.3). Catalysed by phosphoglycerate kinase: SU86_003630.
(3) 3-Phospho-D-glyceroyl phosphate <=> D-Glyceraldehyde 3-phosphate. D-Glyceraldehyde 3-phosphate + Orthophosphate + NAD+ <=> 3-Phospho-D-glyceroyl phosphate + NADH + H+ (R01061, EC 1.2.1.59). Catalysed by glyceraldehyde-3-phosphate dehydrogenase (NAD(P)+) (phosphorylating): SU86_001980. Alternatively: D-Glyceraldehyde 3-phosphate + Orthophosphate + NADP+ <=> 3-Phospho-D-glyceroyl phosphate + NADPH + H+ (R01063, EC 1.2.1.59). Catalysed by glyceraldehyde-3-phosphate dehydrogenase (NAD(P)+) (phosphorylating): SU86_001980.
(4) D-Glyceraldehyde 3-phosphate <=> Glycerone phosphate (R01015, EC 5.3.1.1). Catalysed by triosephosphate isomerase (TIM): SU86_001320.
(5) D-Glyceraldehyde 3-phosphate + Glycerone phosphate <=> D-Fructose 1,6-bisphosphate. D-Fructose 1,6-bisphosphate <=> Glycerone phosphate + D-Glyceraldehyde 3-phosphate (R01068, EC 4.1.2.13). Catalysed by fructose 1,6-bisphosphate aldolase/phosphatase: SU86_001040; fructose-bisphosphate aldolase / 2-amino-3,7-dideoxy-D-threo-hept-6-ulosonate synthase: SU86_003320.
(6) D-Fructose 1,6-bisphosphate => D-Fructose 6-phosphate. D-Fructose 1,6-bisphosphate + H2O <=> D-Fructose 6-phosphate + Orthophosphate (R00762, EC 3.1.3.11). Catalysed by fructose 1,6-bisphosphate aldolase/phosphatase: SU86_001040.
(7) D-Fructose 6-phosphate + D-Glyceraldehyde 3-phosphate <=> D-Erythrose 4-phosphate + D-Xylulose 5-phosphate (R01067, EC 2.2.1.1). Catalysed by transketolase: SU86_008210, SU86_008215.
(8) D-Erythrose 4-phosphate + Glycerone phosphate => Sedoheptulose 1,7-bisphosphate. Reaction R01829. No gene is listed for this step.
(9) From the product of step 7: D-Erythrose 4-phosphate + D-Fructose 6-phosphate <=> Sedoheptulose 7-phosphate + D-Glyceraldehyde 3-phosphate. Sedoheptulose 7-phosphate + D-Glyceraldehyde 3-phosphate <=> D-Erythrose 4-phosphate + D-Fructose 6-phosphate (R08575, EC 2.2.1.2). Catalysed by transaldolase: SU86_008220.
(10) From the product of step 8: Sedoheptulose 1,7-bisphosphate => Sedoheptulose 7-phosphate. Reaction R01845. No gene is listed for this step.
(11) Sedoheptulose 7-phosphate + D-Glyceraldehyde 3-phosphate <=> D-Ribose 5-phosphate + D-Xylulose 5-phosphate (R01641, EC 2.2.1.1). Catalysed by transketolase: SU86_008210, SU86_008215.
(12) D-Ribose 5-phosphate <=> D-Ribulose 5-phosphate (R01056, EC 5.3.1.6). Catalysed by ribose 5-phosphate isomerase A: SU86_007765.
(13) From the product of step 11: D-Xylulose 5-phosphate <=> D-Ribulose 5-phosphate. Reaction R01529. No gene is listed for this step.
(14) D-Ribulose 5-phosphate => D-Ribulose 1,5-bisphosphate. Reaction R01523. No gene is listed for this step.

## Glycolysis (Embden-Meyerhof pathway), glucose => pyruvate (module M00001, partly present)
(1) alpha-D-Glucose => alpha-D-Glucose 6-phosphate. Reaction R01786 or R02189 or R09085. No gene is listed for this step.
(2) alpha-D-Glucose 6-phosphate <=> D-Fructose 6-phosphate (R13199, EC 5.3.1.9). Catalysed by glucose/mannose-6-phosphate isomerase: SU86_007140.
(3) D-Fructose 6-phosphate => D-Fructose 1,6-bisphosphate. Reaction R00756 or R05805. No gene is listed for this step.
(4) D-Fructose 1,6-bisphosphate <=> Glycerone phosphate + D-Glyceraldehyde 3-phosphate. Reaction R01068 (SU86_001040, SU86_003320), as in step 5 of module M00165.
(5) Glycerone phosphate <=> D-Glyceraldehyde 3-phosphate. Reaction R01015 (SU86_001320), as in step 4 of module M00165.
(6) D-Glyceraldehyde 3-phosphate <=> 3-Phospho-D-glyceroyl phosphate. Reaction R01061 (SU86_001980), as in step 3 of module M00165. Alternatively: Reaction R01063 (SU86_001980), as in step 3 of module M00165.
(7) 3-Phospho-D-glyceroyl phosphate <=> 3-Phospho-D-glycerate. Reaction R01512 (SU86_003630), as in step 2 of module M00165.
(8) 3-Phospho-D-glycerate <=> 2-Phospho-D-glycerate. 2-Phospho-D-glycerate <=> 3-Phospho-D-glycerate (R01518, EC 5.4.2.11, 5.4.2.12). Catalysed by 2,3-bisphosphoglycerate-dependent phosphoglycerate mutase: SU86_007185; 2,3-bisphosphoglycerate-independent phosphoglycerate mutase: SU86_003400.
(9) 2-Phospho-D-glycerate <=> Phosphoenolpyruvate. 2-Phospho-D-glycerate <=> Phosphoenolpyruvate + H2O (R00658, EC 4.2.1.11). Catalysed by enolase 1/2/3: SU86_004375.
(10) Phosphoenolpyruvate => Pyruvate. Reaction R00200. No gene is listed for this step.

## Citrate cycle (TCA cycle, Krebs cycle) (module M00009, partly present)
(1) Acetyl-CoA + Oxaloacetate <=> Citrate. Reaction R00351 (SU86_000635), as in step 1 of module M00010.
(2) Citrate => Isocitrate. Reaction R01325 (SU86_008435), as in step 2 of module M00010. Then: Reaction R01900 (SU86_008435), as in step 2 of module M00010. Alternatively: Reaction R01324 (SU86_008435), as in step 2 of module M00010.
(3) Isocitrate <=> 2-Oxoglutarate. Reaction R00709 (SU86_008825), as in step 3 of module M00010.
(4) 2-Oxoglutarate + Enzyme N6-(lipoyl)lysine => [Dihydrolipoyllysine-residue succinyltransferase] S-succinyldihydrolipoyllysine. Reaction R00621 then R03316 or R01700. No gene is listed for this step.
(5) [Dihydrolipoyllysine-residue succinyltransferase] S-succinyldihydrolipoyllysine => Succinyl-CoA + Enzyme N6-(dihydrolipoyl)lysine. Reaction R02570. No gene is listed for this step.
(6) Enzyme N6-(dihydrolipoyl)lysine => Enzyme N6-(lipoyl)lysine. Reaction R07618. No gene is listed for this step.
* Alternative to steps 4-5: 2-Oxoglutarate <=> Succinyl-CoA. 2 Reduced ferredoxin + Succinyl-CoA + CO2 + 2 H+ <=> 2 Oxidized ferredoxin + 2-Oxoglutarate + CoA (R01197, EC 1.2.7.11, 1.2.7.3). Catalysed by 2-oxoglutarate/2-oxoacid ferredoxin oxidoreductase subunit alpha: SU86_003975; 2-oxoglutarate/2-oxoacid ferredoxin oxidoreductase subunit beta: SU86_003970.
(7) Succinyl-CoA <=> Succinate. ATP + Succinate + CoA <=> ADP + Orthophosphate + Succinyl-CoA (R00405, EC 6.2.1.5). Catalysed by succinyl-CoA synthetase alpha subunit: SU86_000380; succinyl-CoA synthetase beta subunit: SU86_000385.
(8) Succinate <=> Fumarate. Quinone + Succinate <=> Hydroquinone + Fumarate (R02164, EC 1.3.5.1). Catalysed by succinate dehydrogenase flavoprotein subunit: SU86_007960; succinate dehydrogenase iron-sulfur subunit: SU86_007975; succinate dehydrogenase cytochrome b subunit: SU86_007965; succinate dehydrogenase membrane anchor subunit: SU86_007970.
(9) Fumarate <=> (S)-Malate. Reaction R01082. No gene is listed for this step.
(10) (S)-Malate <=> Oxaloacetate. (S)-Malate + NAD+ <=> Oxaloacetate + NADH + H+ (R00342, EC 1.1.1.37). Catalysed by malate dehydrogenase: SU86_004260, SU86_004985.

## Serine biosynthesis, glycerate-3P => serine (module M00020, partly present)
(1) 3-Phospho-D-glycerate => 3-Phosphonooxypyruvate. 3-Phospho-D-glycerate + NAD+ <=> 3-Phosphonooxypyruvate + NADH + H+ (R01513, EC 1.1.1.95). Catalysed by D-3-phosphoglycerate dehydrogenase / 2-oxoglutarate reductase: SU86_009200.
(2) 3-Phosphonooxypyruvate => O-Phospho-L-serine. Reaction R04173. No gene is listed for this step.
(3) O-Phospho-L-serine => L-Serine. O-Phospho-L-serine + H2O <=> L-Serine + Orthophosphate (R00582, EC 3.1.3.3). Catalysed by phosphoserine phosphatase: SU86_002860.

## Propanoyl-CoA metabolism, propanoyl-CoA => succinyl-CoA (module M00741, partly present)
(1) Propanoyl-CoA => (S)-Methylmalonyl-CoA. Reaction R01859. No gene is listed for this step.
(2) (S)-Methylmalonyl-CoA => (R)-Methylmalonyl-CoA. (R)-Methylmalonyl-CoA <=> (S)-Methylmalonyl-CoA (R02765, EC 5.1.99.1). Catalysed by methylmalonyl-CoA/ethylmalonyl-CoA epimerase: SU86_001295.
(3) (R)-Methylmalonyl-CoA <=> Succinyl-CoA (R00833, EC 5.4.99.2). Catalysed by methylmalonyl-CoA mutase, N-terminal domain: SU86_001290; methylmalonyl-CoA mutase, C-terminal domain: SU86_001270.

## Further reactions
* 3-Hydroxypropionyl-CoA => Propenoyl-CoA. 3-Hydroxypropionyl-CoA <=> Propenoyl-CoA + H2O (R03045, EC 4.2.1.116). Catalysed by 3-hydroxypropionyl-coenzyme A dehydratase: SU86_009010.
* 4-Hydroxybutyryl-CoA <=> Crotonoyl-CoA. 4-Hydroxybutyryl-CoA <=> Crotonoyl-CoA + H2O (R10782, EC 4.2.1.120). Catalysed by 4-hydroxybutyryl-CoA dehydratase / vinylacetyl-CoA-Delta-isomerase: SU86_007675.
* Crotonoyl-CoA <=> (S)-3-Hydroxybutanoyl-CoA. (S)-3-Hydroxybutanoyl-CoA <=> Crotonoyl-CoA + H2O (R03026, EC 4.2.1.17). Catalysed by enoyl-CoA hydratase / 3-hydroxyacyl-CoA dehydrogenase: SU86_001070.
* (S)-3-Hydroxybutanoyl-CoA <=> Acetoacetyl-CoA. (S)-3-Hydroxybutanoyl-CoA + NAD+ <=> Acetoacetyl-CoA + NADH + H+ (R01975, EC 1.1.1.35). Catalysed by enoyl-CoA hydratase / 3-hydroxyacyl-CoA dehydrogenase: SU86_001070.
* Acetoacetyl-CoA <=> Acetyl-CoA. 2 Acetyl-CoA <=> CoA + Acetoacetyl-CoA (R00238, EC 2.3.1.9). Catalysed by acetyl-CoA C-acetyltransferase: SU86_001935, SU86_005400.
* Acetyl-CoA <=> Pyruvate. 2 Reduced ferredoxin + Acetyl-CoA + CO2 + 2 H+ <=> 2 Oxidized ferredoxin + Pyruvate + CoA (R01196, EC 1.2.7.11). Catalysed by 2-oxoglutarate/2-oxoacid ferredoxin oxidoreductase subunit alpha: SU86_003975; 2-oxoglutarate/2-oxoacid ferredoxin oxidoreductase subunit beta: SU86_003970.
* (R)-3-Hydroxybutanoyl-CoA <=> Crotonoyl-CoA. (R)-3-Hydroxybutanoyl-CoA <=> Crotonoyl-CoA + H2O (R03027, EC 4.2.1.55). Catalysed by 3-hydroxybutyryl-CoA dehydratase: SU86_006950.
* (2S)-Ethylmalonyl-CoA <=> (2R)-Ethylmalonyl-CoA (R09979, EC 5.1.99.1). Catalysed by methylmalonyl-CoA/ethylmalonyl-CoA epimerase: SU86_001295.
* Pyruvate => Phosphoenolpyruvate. ATP + Pyruvate + Orthophosphate <=> AMP + Phosphoenolpyruvate + Diphosphate (R00206, EC 2.7.9.1). Catalysed by pyruvate, orthophosphate dikinase: SU86_001315.
* Glycine => L-Serine. 5,10-Methylenetetrahydrofolate + Glycine + H2O <=> Tetrahydrofolate + L-Serine (R00945, EC 2.1.2.1). Catalysed by glycine hydroxymethyltransferase: SU86_006205.
* D-Glycerate => 2-Phospho-D-glycerate. D-Glycerate + ATP <=> 2-Phospho-D-glycerate + ADP (R08572, EC 2.7.1.165). Catalysed by glycerate 2-kinase: SU86_000620.
* (S)-Malate <=> Pyruvate. (S)-Malate + NAD+ <=> Pyruvate + CO2 + NADH + H+ (R00214, EC 1.1.1.38). Catalysed by malate dehydrogenase (oxaloacetate-decarboxylating): SU86_002465.
* 5,10-Methylenetetrahydromethanopterin => 5-Methyl-5,6,7,8-tetrahydromethanopterin. 5,10-Methylenetetrahydromethanopterin + Reduced coenzyme F420 <=> 5-Methyl-5,6,7,8-tetrahydromethanopterin + Coenzyme F420 (R04464, EC 1.5.98.2). Catalysed by 5,10-methylenetetrahydromethanopterin reductase: SU86_001930.
* 5-Methyl-5,6,7,8-tetrahydromethanopterin + Coenzyme M => 2-(Methylthio)ethanesulfonate. 5-Methyl-5,6,7,8-tetrahydromethanopterin + Coenzyme M + 2 Sodium cation(side 1) <=> 5,6,7,8-Tetrahydromethanopterin + 2-(Methylthio)ethanesulfonate + 2 Sodium cation(side 2) (R04347, EC 7.2.1.4). Catalysed by tetrahydromethanopterin S-methyltransferase subunit A: SU86_006000.
* Acetate => Acetyl-CoA. ATP + Acetate + CoA <=> AMP + Diphosphate + Acetyl-CoA (R00235, EC 6.2.1.1). Catalysed by acetyl-CoA synthetase: SU86_002675.
* 10-Formyltetrahydrofolate => 5,10-Methenyltetrahydrofolate. 5,10-Methenyltetrahydrofolate + H2O <=> 10-Formyltetrahydrofolate + H+ (R01655, EC 3.5.4.9). Catalysed by methylenetetrahydrofolate dehydrogenase (NADP+) / methenyltetrahydrofolate cyclohydrolase: SU86_000410.
* 5,10-Methenyltetrahydrofolate => 5,10-Methylenetetrahydrofolate. 5,10-Methylenetetrahydrofolate + NADP+ <=> 5,10-Methenyltetrahydrofolate + NADPH (R01220, EC 1.5.1.5). Catalysed by methylenetetrahydrofolate dehydrogenase (NADP+) / methenyltetrahydrofolate cyclohydrolase: SU86_000410.
* Oxaloacetate => Phosphoenolpyruvate. ATP + Oxaloacetate <=> ADP + Phosphoenolpyruvate + CO2 (R00341, EC 4.1.1.49). Catalysed by phosphoenolpyruvate carboxykinase (ATP): SU86_004085.
* Methane => Methanol. Methane + Hydroquinone + Oxygen <=> Methanol + Quinone + H2O (R09518, EC 1.14.18.3). Catalysed by methane monooxygenase subunit A: SU86_008325; methane/ammonia monooxygenase subunit B: SU86_008310; methane/ammonia monooxygenase subunit C: SU86_008315.
* D-Ribose 5-phosphate <=> 5-Phospho-alpha-D-ribose 1-diphosphate. ATP + D-Ribose 5-phosphate <=> AMP + 5-Phospho-alpha-D-ribose 1-diphosphate (R01049, EC 2.7.6.1). Catalysed by ribose-phosphate pyrophosphokinase: SU86_006095.
* (Z)-But-2-ene-1,2,3-tricarboxylate <=> (2S,3R)-3-Hydroxybutane-1,2,3-tricarboxylate. (2S,3R)-3-Hydroxybutane-1,2,3-tricarboxylate <=> (Z)-But-2-ene-1,2,3-tricarboxylate + H2O (R04425, EC 4.2.1.99). Catalysed by aconitate hydratase A / 2-methylisocitrate dehydratase: SU86_008435.
* alpha-D-Glucose 6-phosphate <=> beta-D-Fructose 6-phosphate (R02740, EC 5.3.1.9). Catalysed by glucose/mannose-6-phosphate isomerase: SU86_007140.
* L-Serine => Ammonia + Pyruvate. L-Serine <=> Pyruvate + Ammonia (R00220, EC 4.3.1.19). Catalysed by threonine dehydratase: SU86_001880.
* Links Coenzyme M + 5-Methyl-H4SPT and 2-(Methylthio)ethanesulfonate + Tetrahydrosarcinapterin. 5-Methyl-H4SPT + Coenzyme M + 2 Sodium cation(side 1) <=> Tetrahydrosarcinapterin + 2-(Methylthio)ethanesulfonate + 2 Sodium cation(side 2) (R12291, EC 7.2.1.4). Catalysed by tetrahydromethanopterin S-methyltransferase subunit A: SU86_006000.

## Modules complete in this genome
* Citrate cycle, first carbon oxidation, oxaloacetate => 2-oxoglutarate (M00010)
* PRPP biosynthesis, ribose-5P => PRPP (M00005)
